A KEGG organism pathway
Organism: Calothrix sp. NIES-3974 (Prokaryotes > Bacteria > Cyanobacteriota > Calothrix)
Derived from the reference map by orthology, which does not show that the pathway is active here.

Reactions
  3-Chloro-2-methyldienelactone => 3-Chloro-2-methylmaleylacetate. 3-Chloro-2-methyldienelactone + H2O <=> 3-Chloro-2-methylmaleylacetate (R09220, EC 3.1.1.45). Catalysed by carboxymethylenebutenolidase: NIES3974_48520.
  2-Chloro-5-methyl-cis-dienelactone => 2-Chloro-5-methylmaleylacetate. 2-Chloro-5-methyl-cis-dienelactone + H2O <=> 2-Chloro-5-methylmaleylacetate (R09222, EC 3.1.1.45). Catalysed by carboxymethylenebutenolidase: NIES3974_48520.

This pathway is Toluene degradation - Calothrix sp. NIES-3974.
KEGG pathway cals00623
Class: Metabolism > Xenobiotics biodegradation and metabolism
